AGORA2 Enterobacter lignolyticus G5: Butanoate metabolism
Organism: Enterobacter lignolyticus G5
4 reactions and 5 genes.

1. (S)-3-Hydroxybutanoyl-coa[c] 3-epimerase, EC 5.1.2.3
   (S)-3-hydroxybutanoyl-CoA(4-) ⇌ (R)-3-hydroxybutanoyl-CoA(4-)  (cytosol)
   Genes: AO703_RS14955 or AO703_RS00930
   MetaNetX MNXR6494

2. acyl-CoA dehydrogenase (butanoyl-CoA), EC 1.3.8.1
   crotonoyl-CoA(4-) + H+ + NADH ⇌ Butanoyl-CoA + NAD+  (cytosol)
   Genes: AO703_RS04480
   MetaNetX MNXR410

3. malate decarboxylating oxidoreductase (decarboxylating), EC 1.1.1.83
   D-Malate + NAD+ → CO2 + NADH + Pyruvate  (cytosol)
   Genes: AO703_RS08155 and AO703_RS08155
   MetaNetX MNXR3382

4. succinate-semialdehyde dehydrogenase (NAD), reversible, EC 1.2.1.16, 1.2.1.24
   H2O + NAD+ + Succinic semialdehyde ⇌ 2 H+ + NADH + Succinate  (cytosol)
   Genes: AO703_RS10785
   MetaNetX MNXR4909

Genes: AO703_RS14955, AO703_RS00930, AO703_RS04480, AO703_RS08155, AO703_RS10785